One subsystem of AGORA2 Staphylococcus aureus HI049C, a genome-scale metabolic model of Staphylococcus aureus HI049C, version 2.01: 4 reactions and 4 genes.

- Adenine + 5-Phospho-alpha-D-ribose 1-diphosphate → AMP + Diphosphate in the cytosol. Adenine Phosphoribosyltransferase (EC 2.4.2.7, 2.4.2.8), encoded by SW5_RS12140.
- Guanine + 5-Phospho-alpha-D-ribose 1-diphosphate → GMP + Diphosphate in the cytosol. Guanine Phosphoribosyltransferase (EC 2.4.2.22, 2.4.2.7, 2.4.2.8), encoded by SW5_RS06475.
- Hypoxanthine + 5-Phospho-alpha-D-ribose 1-diphosphate → IMP + Diphosphate in the cytosol. Hypoxanthine Phosphoribosyltransferase (Hypoxanthine) (EC 2.4.2.8), encoded by SW5_RS06475.
- 5-Phospho-alpha-D-ribose 1-diphosphate + uracil → Diphosphate + UMP in the cytosol. uracil phosphoribosyltransferase (EC 2.4.2.9), encoded by SW5_RS09665 and (SW5_RS09665 or SW5_RS14565).

Subsystem: Nucleotide salvage pathway